SRR22360833_bin.12 (ParkinsonLab/Chicken_microbiome): ethanol degradation I
Organism: an organism or community that the file does not name
17 reactions and 2 genes.

1. Ethanol:NAD+ oxidoreductase (rxn00543_c0), EC 1.1.1.1
   NAD + Ethanol <=> H+ + NADH + Acetaldehyde  (cytosol)
   Genes: k141_72494_15860_14844

2. Glycerol:NAD+ oxidoreductase (rxn00763_c0), EC 1.1.1.21, 1.1.1.139
   NAD + Glycerol <=> H+ + NADH + D-Glyceraldehyde  (cytosol)
   Genes: k141_166731_14688_15521 or k141_72494_15860_14844

3. Retinol:NAD+ oxidoreductase (rxn01530_c0), EC 1.1.1.1
   NAD + Retinol <=> H+ + NADH + Retinal  (cytosol)
   Genes: k141_72494_15860_14844

4. Propane-1,3-diol:NAD+ 1-oxidoreductase (rxn01710_c0), EC 1.1.1.1
   H+ + NADH + Propanal <=> NAD + Optal  (cytosol)
   Genes: k141_72494_15860_14844

5. Phenylethylalcohol:NAD+ oxidoreductase (rxn01902_c0), EC 1.1.1.1
   NAD + 2-phenylethanol <=> H+ + NADH + alpha-Tolualdehyde  (cytosol)
   Genes: k141_72494_15860_14844

6. 4-Hydroxyphenylethanol:NAD+ oxidoreductase (rxn02996_c0), EC 1.1.1.1
   NAD + Tyrosol <=> H+ + NADH + 4-Hydroxyphenylacetaldehyde  (cytosol)
   Genes: k141_72494_15860_14844

7. rxn03282 (rxn03282_c0), EC 1.1.1.1
   NAD + 5beta-Cholestane-3alpha,7alpha,26-triol <=> H+ + NADH + 3alpha,7alpha-Dihydroxy-5beta-cholestan-26-al  (cytosol)
   Genes: k141_72494_15860_14844

8. 3,4-Dihydroxyphenylethyleneglycol:NAD+ oxidoreductase (rxn03333_c0), EC 1.1.1.1
   NAD + 3,4-Dihydroxyphenylethyleneglycol <=> H+ + NADH + 3,4-Dihydroxymandelaldehyde  (cytosol)
   Genes: k141_72494_15860_14844

9. 3-Methylbutanol:NAD(P) oxidoreductase (rxn03955_c0), EC 1.1.1.1
   NAD + Isoamyl alcohol <=> H+ + NADH + 3-Methylbutanal  (cytosol)
   Genes: k141_72494_15860_14844

10. 1-hydroxymethylnaphthalene:NAD+ oxidoreductase (rxn04726_c0), EC 1.1.1.1
   NAD + 1-Naphthalenemethanol <=> H+ + NADH + 1-Naphthaldehyde  (cytosol)
   Genes: k141_72494_15860_14844

11. (2-naphthyl)methanol:NAD+ oxidoreductase (rxn04736_c0), EC 1.1.1.1
   NAD + (2-Naphthyl)methanol <=> H+ + NADH + 2-Naphthaldehyde  (cytosol)
   Genes: k141_72494_15860_14844

12. Trichloroethanol:NAD+ oxidoreductase (rxn04908_c0), EC 1.1.1.1
   H+ + NADH + Chloral hydrate => H2O + NAD + Trichloroethanol  (cytosol)
   Genes: k141_72494_15860_14844

13. alcophosphamide:NAD+ oxidoreductase (rxn11809_c0), EC 1.1.1.1
   H+ + NADH + Aldophosphamide <=> NAD + Alcophosphamide  (cytosol)
   Genes: k141_72494_15860_14844

14. 2-phenyl-1,3-propanediol monocarbamate:NAD+ oxidoreductase (rxn11834_c0), EC 1.1.1.1
   NAD + 2-Phenyl-1,3-propanediol monocarbamate <=> H+ + NADH + 3-Carbamoyl-2-phenylpropionaldehyde  (cytosol)
   Genes: k141_72494_15860_14844

15. 4-hydroxy-5-phenyltetrahydro-1,3-oxazin-2-one:NAD+ oxidoreductase (rxn11838_c0), EC 1.1.1.1
   NAD + 4-Hydroxy-5-phenyltetrahydro-1,3-oxazin-2-one <=> H+ + NADH + 5-Phenyl-1,3-oxazinane-2,4-dione  (cytosol)
   Genes: k141_72494_15860_14844

16. trans-3-Chloro-2-propene-1-ol:NAD+ oxidoreductase (rxn14054_c0), EC 1.1.1.1
   NAD + trans-3-Chloro-2-propene-1-ol <=> H+ + NADH + 3-Chloroallyl aldehyde  (cytosol)
   Genes: k141_72494_15860_14844

17. cis-3-Chloro-2-propene-1-ol:NAD+ oxidoreductase (rxn14089_c0), EC 1.1.1.1
   NAD + cis-3-Chloro-2-propene-1-ol <=> H+ + NADH + cis-3-Chloroallyl aldehyde  (cytosol)
   Genes: k141_72494_15860_14844

Genes: k141_72494_15860_14844, k141_166731_14688_15521